Valine, leucine, and isoleucine metabolism in Bacillus subtilis subsp subtilis str BAB 1
Subsystem of AGORA2 Bacillus subtilis subsp subtilis str BAB 1, a genome-scale metabolic model of Bacillus subtilis subsp subtilis str BAB 1, version 2.01. It holds 40 reactions and 33 genes.

1. (R)-2,3-Dihydroxy-3-methylpentanoate:NADP+ oxidoreductase (23DHMPO), EC 1.1.1.86
   (R)-2,3-Dihydroxy-3-methylpentanoate + NADP+ ⇌ (R)-3-Hydroxy-3-methyl-2-oxopentanoate + H+ + NADPH  (cytosol)
   Genes: I653_RS13290

2. (S)-2-Aceto-2-hydroxybutanoate isomerase (2AHBUTI), EC 1.1.1.86, 5.4.99.3
   (S)-2-Aceto-2-hydroxybutanoate ⇌ (R)-3-Hydroxy-3-methyl-2-oxopentanoate  (cytosol)
   Genes: I653_RS13290

3. (S)-2-methylbutanoyl-CoA:enzyme N6-(dihydrolipoyl)lysine S-(2-methylbutanoyl)transferase (2MEBCOADH), EC 2.3.1.168
   2-methylbutanoyl-CoA(4-) + dihydrolipoamide ⇌ S-(2-Methylbutanoyl)-dihydrolipoamide + CoA  (cytosol)
   Genes: I653_RS11430

4. 3-methylbutanoyl-CoA:enzyme N6-(dihydrolipoyl)lysine (3MEBCOADH), EC 2.3.1.168
   dihydrolipoamide + Isovaleryl-CoA ⇌ S-(2-Methylbutanoyl)-dihydrolipoamide + CoA  (cytosol)
   Genes: I653_RS11430

5. LPAMMBT2, EC 1.2.4.4
   2-Methyl-1-hydroxybutyl-TPP + lipoamide ⇌ S-(2-Methylbutanoyl)-dihydrolipoamide + Thiamine diphosphate  (cytosol)
   Genes: I653_RS11435 and unknown gene

6. Branched-chain alpha-keto acid dehydrogenase, E1 component, beta subunit (EC 1.2.4.4) (3MOBDC2)
   3-methyl-2-oxobutanoate + H+ + Thiamine diphosphate → 2-Methyl-1-hydroxypropyl-TPP + CO2  (cytosol)
   Genes: unknown gene and I653_RS11435

7. LPAMMPT, EC 1.2.4.4
   2-Methyl-1-hydroxypropyl-TPP + lipoamide ⇌ S-(2-Methylpropanoyl)-dihydrolipoamide + Thiamine diphosphate  (cytosol)
   Genes: unknown gene and I653_RS11435

8. 2-methylpropanoyl-coa[c]:enzyme N6-(dihydrolipoyl)lysine (DHLCOALT), EC 2.3.1.168
   dihydrolipoamide + isobutyryl-CoA(4-) ⇌ S-(2-Methylpropanoyl)-dihydrolipoamide + CoA  (cytosol)
   Genes: I653_RS11430

9. 3 methyl 2 oxopentanoate decarboxylase (3MOPDC2), EC 1.2.4.4
   3-methyl-2-oxopentanoate + H+ + Thiamine diphosphate → 2-Methyl-1-hydroxybutyl-TPP + CO2  (cytosol)
   Genes: unknown gene and I653_RS11435

10. 4-methyl-2-oxopentanoate decarboxylase (4MOPDC2), EC 1.2.4.4
   4-methyl-2-oxopentanoate + H+ + Thiamine diphosphate → 3-Methyl-1-hydroxybutyl-TPP + CO2  (cytosol)
   Genes: unknown gene and I653_RS11435

11. LPAMMBT, EC 1.2.4.4
   3-Methyl-1-hydroxybutyl-TPP + lipoamide ⇌ S-(3-Methylbutanoyl)-dihydrolipoamide + Thiamine diphosphate  (cytosol)
   Genes: I653_RS11435 and unknown gene

12. (S)-2-Aceto-2-hydroxybutanoate pyruvate-lyase (carboxylating) (ACHBPL), EC 2.2.1.6
   2-Oxobutanoate + Hydroxy ethyl Thiamin diphosphate ⇌ (S)-2-Aceto-2-hydroxybutanoate + Thiamine diphosphate  (cytosol)
   Genes: I653_RS13295 and I653_RS13300

13. pyruvatethiamin diphosphate acetaldehydetransferase (ACLS_a), EC 2.2.1.6
   H+ + Pyruvate + Thiamine diphosphate → CO2 + Hydroxy ethyl Thiamin diphosphate  (cytosol)
   Genes: (I653_RS13295 and I653_RS13300) or I653_RS17390 or (I653_RS07570 and I653_RS07575)

14. 2-Acetolactate pyruvate-lyase (carboxylating) (ACLS_b), EC 2.2.1.6
   (S)-2-Acetolactate + Thiamine diphosphate ⇌ Hydroxy ethyl Thiamin diphosphate + Pyruvate  (cytosol)
   Genes: (I653_RS13295 and I653_RS13300) or I653_RS17390

15. Lipoamide synthase (LPAMS), EC 1.2.4.1
   S-Acetyldihydrolipoamide + Thiamine diphosphate → Hydroxy ethyl Thiamin diphosphate + lipoamide  (cytosol)
   Genes: I653_RS07575 and I653_RS07570

16. (S)-2-methylbutanoyl-CoA:oxygen 2,3-oxidoreductase (ACOAD20), EC 1.3.8.1
   2 2-methylbutanoyl-CoA(4-) + O2 → 2 2-methylcrotonoyl-CoA(4-) + 2 H2O  (cytosol)
   Genes: I653_RS11490 or I653_RS17975 or I653_RS02445 or I653_RS15700

17. 3-Methylbutanoyl-CoA:(acceptor) 2,3-oxidoreductase (ACOAD8), EC 1.3.8.4
   FAD + Isovaleryl-CoA ⇌ 3-methylbut-2-enoyl-CoA(4-) + FADH2  (cytosol)
   Genes: I653_RS09500

18. Methylcrotonyl-CoA carboxylase ireversible (MCCC), EC 6.4.1.4
   3-methylbut-2-enoyl-CoA(4-) + ATP + Bicarbonate → trans-3-methylglutaconyl-CoA(5-) + ADP + H+ + phosphate  (cytosol)
   Genes: I653_RS09470 and I653_RS09490

19. (S)-3-Hydroxy-3-methylglutaryl-CoA hydro-lyase (MGCOAH), EC 4.2.1.18
   Hydroxymethylglutaryl-CoA ⇌ trans-3-methylglutaconyl-CoA(5-) + H2O  (cytosol)
   Genes: I653_RS09475 or I653_RS08865

20. acyl-CoA dehydrogenase (Isobutiryl-CoA) (ACOADH2), EC 1.3.8.1
   2 isobutyryl-CoA(4-) + O2 → 2 2-Methylprop-2-enoyl-CoA + 2 H2O  (cytosol)
   Genes: I653_RS15700 or I653_RS02445 or I653_RS17975 or I653_RS11490

21. dihydroxy-acid dehydratase (2,3-dihydroxy-3-methylbutanoate) (DHAD1), EC 4.2.1.9
   (R)-2,3-Dihydroxy-3-methylbutanoate → 3-methyl-2-oxobutanoate + H2O  (cytosol)
   Genes: I653_RS10360

22. 3-methyl-2-oxobutanoate synthase (3MOBS), EC 2.3.3.13, 4.1.3.12
   3-Carboxy-3-hydroxy-4-methylpentanoate + CoA + H+ ⇌ 3-methyl-2-oxobutanoate + Acetyl-CoA + H2O  (cytosol)
   Genes: I653_RS13285

23. Valine dehydrogenase (NAD+) (L_VALMOD), EC 1.4.1.23
   H2O + NAD+ + L-valine ⇌ 3-methyl-2-oxobutanoate + H+ + NADH + Ammonium  (cytosol)
   Genes: I653_RS11455

24. Valine Transaminase (VALTA), EC 2.6.1.42, 2.6.1.6
   2-Oxoglutarate + L-valine ⇌ 3-methyl-2-oxobutanoate + L-glutamate  (cytosol)
   Genes: I653_RS01360 or I653_RS18695

25. Isoleucine Transaminase (ILETA), EC 2.6.1.42
   2-Oxoglutarate + L-isoleucine ⇌ 3-methyl-2-oxopentanoate + L-glutamate  (cytosol)
   Genes: I653_RS18695 or I653_RS01360

26. Leucine Transaminase (LEUTA), EC 2.6.1.42, 2.6.1.6, 2.6.1.67
   2-Oxoglutarate + L-leucine ⇌ 4-methyl-2-oxopentanoate + L-glutamate  (cytosol)
   Genes: I653_RS18695 or I653_RS01360

27. Dihydroxy-acid dehydratase (2,3-dihydroxy-3-methylpentanoate) (DHAD2), EC 4.2.1.9
   (R)-2,3-Dihydroxy-3-methylpentanoate → 3-methyl-2-oxopentanoate + H2O  (cytosol)
   Genes: I653_RS10360

28. 3 hydroxyisobutyrate dehydrogenase (HIBD), EC 1.1.1.31
   3-hydroxy-2-methylpropanoate + NAD+ → 2-methyl-3-oxopropanoate + H+ + NADH  (cytosol)
   Genes: I653_RS04135 or I653_RS15710

29. methylmalonate-semialdehyde dehydrogenase (MMSAD1), EC 1.2.1.27
   2-methyl-3-oxopropanoate + CoA + NAD+ → CO2 + NADH + Propanoyl-CoA  (cytosol)
   Genes: I653_RS19300

30. 3-isopropylmalate dehydrogenase (EC 1.1.1.85) (IPMDr)
   3-Carboxy-2-hydroxy-4-methylpentanoate + NAD+ ⇌ 3-Carboxy-4-methyl-2-oxopentanoate + H+ + NADH  (cytosol)
   Genes: I653_RS13280

31. 3-isopropylmalate dehydratase (IPPMIa), EC 4.2.1.33
   3-Carboxy-2-hydroxy-4-methylpentanoate ⇌ 2-Isopropylmaleate + H2O  (cytosol)
   Genes: I653_RS13270 or I653_RS13275 or (I653_RS13275 and I653_RS13270)

32. 2-isopropylmalate hydratase (IPPMIb), EC 4.2.1.33
   2-Isopropylmaleate + H2O ⇌ 3-Carboxy-3-hydroxy-4-methylpentanoate  (cytosol)
   Genes: I653_RS13270 or I653_RS13275 or (I653_RS13275 and I653_RS13270)

33. ketol-acid reductoisomerase (2,3-dihydroxy-3-methylbutanoate) (KARA1), EC 1.1.1.86
   (R)-2,3-Dihydroxy-3-methylbutanoate + NADP+ ⇌ (S)-2-Acetolactate + H+ + NADPH  (cytosol)
   Genes: I653_RS13290

34. (S)-2-Acetolactate isomerase (ALACI), EC 5.4.99.3, 1.1.1.86
   (S)-2-Acetolactate ⇌ 2-Oxo-3-hydroxyisovalerate  (cytosol)
   Genes: I653_RS13290

35. ketol-acid reductoisomerase (2,3-dihydroxy-3-methylbutanoate) (KARA3), EC 1.1.1.86
   (R)-2,3-Dihydroxy-3-methylbutanoate + NADP+ ⇌ 2-Oxo-3-hydroxyisovalerate + H+ + NADPH  (cytosol)
   Genes: I653_RS13290

36. L-leucine:NAD+ oxidoreductase(deaminating) irreversible (LLEUD)
   H2O + L-leucine + NAD+ → 4-methyl-2-oxopentanoate + H+ + NADH + Ammonium  (cytosol)
   Genes: I653_RS11455

37. ile-L[c]:nad[c]+ oxidoreductase(deaminating) irreversible (L_ILE3MRi)
   H2O + L-isoleucine + NAD+ → 3-methyl-2-oxopentanoate + H+ + NADH + Ammonium  (cytosol)
   Genes: I653_RS11455

38. 2-Methylacetyl-CoA thiolase (MACCOAT), EC 2.3.1.16
   2-methylacetoacetyl-CoA(4-) + CoA → Acetyl-CoA + Propanoyl-CoA  (cytosol)
   Genes: I653_RS11500 or (I653_RS15705 or I653_RS05420)

39. methylmalonate-semialdehyde dehydrogenase (malonic semialdehyde) (MMSAD3), EC 1.2.1.27
   CoA + 3-oxopropanoate + NAD+ → Acetyl-CoA + CO2 + NADH  (cytosol)
   Genes: I653_RS19300

40. 3-oxoacid CoA-transferase (Succinyl-CoA: acetoacetate) (OCOAT1), EC 2.8.3.5
   Acetoacetate + Succinyl-CoA → Acetoacetyl-CoA + Succinate  (cytosol)
   Genes: I653_RS18905 or I653_RS18910

Genes: I653_RS13290, I653_RS11430, I653_RS11435, I653_RS13285, I653_RS13295, I653_RS13300, I653_RS17390, I653_RS07570, I653_RS07575, I653_RS11490, I653_RS17975, I653_RS02445, I653_RS15700, I653_RS09500, I653_RS10360, I653_RS04135, I653_RS15710, I653_RS18695, I653_RS01360, I653_RS13280, I653_RS13270, I653_RS13275, I653_RS11455, I653_RS11500, I653_RS15705, I653_RS05420, I653_RS09470, I653_RS09490, I653_RS09475, I653_RS08865, I653_RS19300, I653_RS18905, I653_RS18910